# Glycolysis / Gluconeogenesis - Corynebacterium pseudotuberculosis I19
KEGG pathway cpx00010
Organism: Corynebacterium pseudotuberculosis I19 (Prokaryotes > Bacteria > Actinomycetota > Corynebacterium)
Projected from a reference pathway through KEGG orthologs, so not all of it need apply to this organism.
Class: Metabolism > Carbohydrate metabolism

Glycolysis is the process of converting glucose into pyruvate and generating small amounts of ATP (energy) and NADH (reducing power). It is a central pathway that produces important precursor metabolites: six-carbon compounds of glucose-6P and fructose-6P and three-carbon compounds of glycerone-P, glyceraldehyde-3P, glycerate-3P, phosphoenolpyruvate, and pyruvate. Acetyl-CoA, another important precursor metabolite, is produced by oxidative decarboxylation of pyruvate. When the enzyme genes of this pathway are examined in completely sequenced genomes, the reaction steps of three-carbon compounds from glycerone-P to pyruvate form a conserved core module, which is found in almost all organisms and which sometimes contains operon structures in bacterial genomes. Gluconeogenesis is a synthesis pathway of glucose from noncarbohydrate precursors. It is essentially a reversal of glycolysis with minor variations of alternative paths.

Glycolysis (Embden-Meyerhof pathway), glucose => pyruvate (module M00001, complete in this genome):
Step 1: alpha-D-Glucose => alpha-D-Glucose 6-phosphate. ATP + alpha-D-Glucose <=> ADP + alpha-D-Glucose 6-phosphate (R01786, EC 2.7.1.2). Catalysed by glucokinase: CPI19_04375, CPI19_10420. Alternatively: Polyphosphate + alpha-D-Glucose <=> Polyphosphate + alpha-D-Glucose 6-phosphate (R02189, EC 2.7.1.63). Catalysed by polyphosphate glucokinase: CPI19_05415.
Step 2: alpha-D-Glucose 6-phosphate <=> D-Fructose 6-phosphate (R13199, EC 5.3.1.9). Catalysed by glucose-6-phosphate isomerase: CPI19_08305.
Step 3: D-Fructose 6-phosphate => D-Fructose 1,6-bisphosphate. ATP + D-Fructose 6-phosphate <=> ADP + D-Fructose 1,6-bisphosphate (R00756, EC 2.7.1.11). Catalysed by ATP-dependent phosphofructokinase / diphosphate-dependent phosphofructokinase: CPI19_07100.
Step 4: D-Fructose 1,6-bisphosphate <=> Glycerone phosphate + D-Glyceraldehyde 3-phosphate (R01068, EC 4.1.2.13). Catalysed by fructose-bisphosphate aldolase, class II: fbaA (CPI19_09420).
Step 5: Glycerone phosphate <=> D-Glyceraldehyde 3-phosphate. D-Glyceraldehyde 3-phosphate <=> Glycerone phosphate (R01015, EC 5.3.1.1). Catalysed by triosephosphate isomerase (TIM): CPI19_05940.
Step 6: D-Glyceraldehyde 3-phosphate <=> 3-Phospho-D-glyceroyl phosphate. D-Glyceraldehyde 3-phosphate + Orthophosphate + NAD+ <=> 3-Phospho-D-glyceroyl phosphate + NADH + H+ (R01061, EC 1.2.1.12). Catalysed by glyceraldehyde 3-phosphate dehydrogenase (phosphorylating): gap (CPI19_05930), CPI19_08035.
Step 7: 3-Phospho-D-glyceroyl phosphate <=> 3-Phospho-D-glycerate. ATP + 3-Phospho-D-glycerate <=> ADP + 3-Phospho-D-glyceroyl phosphate (R01512, EC 2.7.2.3). Catalysed by phosphoglycerate kinase: pgk (CPI19_05935).
Step 8: 3-Phospho-D-glycerate <=> 2-Phospho-D-glycerate. 2-Phospho-D-glycerate <=> 3-Phospho-D-glycerate (R01518, EC 5.4.2.11). Catalysed by 2,3-bisphosphoglycerate-dependent phosphoglycerate mutase: CPI19_01325.
Step 9: 2-Phospho-D-glycerate <=> Phosphoenolpyruvate. 2-Phospho-D-glycerate <=> Phosphoenolpyruvate + H2O (R00658, EC 4.2.1.11). Catalysed by enolase 1/2/3: CPI19_07935.
Step 10: Phosphoenolpyruvate => Pyruvate. ATP + Pyruvate <=> ADP + Phosphoenolpyruvate (R00200, EC 2.7.1.40). Catalysed by pyruvate kinase: pyk (CPI19_04710).

Gluconeogenesis, oxaloacetate => fructose-6P (module M00003, complete in this genome):
Step 1: Oxaloacetate => Phosphoenolpyruvate. GTP + Oxaloacetate <=> GDP + Phosphoenolpyruvate + CO2 (R00431, EC 4.1.1.32). Catalysed by phosphoenolpyruvate carboxykinase (GTP): CPI19_09830. Alternatively: ITP + Oxaloacetate <=> IDP + Phosphoenolpyruvate + CO2 (R00726, EC 4.1.1.32). Catalysed by phosphoenolpyruvate carboxykinase (GTP): CPI19_09830.
Step 2: Phosphoenolpyruvate <=> 2-Phospho-D-glycerate. Reaction R00658 (CPI19_07935), as in step 9 of module M00001.
Step 3: 2-Phospho-D-glycerate <=> 3-Phospho-D-glycerate. Reaction R01518 (CPI19_01325), as in step 8 of module M00001.
Step 4: 3-Phospho-D-glycerate <=> 3-Phospho-D-glyceroyl phosphate. Reaction R01512 (pgk), as in step 7 of module M00001.
Step 5: 3-Phospho-D-glyceroyl phosphate <=> D-Glyceraldehyde 3-phosphate. Reaction R01061 (gap, CPI19_08035), as in step 6 of module M00001.
Step 6: D-Glyceraldehyde 3-phosphate <=> Glycerone phosphate. Reaction R01015 (CPI19_05940), as in step 5 of module M00001.
Step 7: Glycerone phosphate + D-Glyceraldehyde 3-phosphate <=> D-Fructose 1,6-bisphosphate. Reaction R01068 (fbaA), as in step 4 of module M00001.
Step 8: D-Fructose 1,6-bisphosphate => D-Fructose 6-phosphate. D-Fructose 1,6-bisphosphate + H2O <=> D-Fructose 6-phosphate + Orthophosphate (R00762, EC 3.1.3.11). Catalysed by fructose-1,6-bisphosphatase II: glpX (CPI19_07810).

Further reactions:
Pyruvate + Thiamin diphosphate => 2-(alpha-Hydroxyethyl)thiamine diphosphate. Pyruvate + Thiamin diphosphate <=> 2-(alpha-Hydroxyethyl)thiamine diphosphate + CO2 (R00014, EC 1.2.4.1). Catalysed by pyruvate dehydrogenase E1 component: aceE (CPI19_03970).
2-(alpha-Hydroxyethyl)thiamine diphosphate + Enzyme N6-(lipoyl)lysine <=> [Dihydrolipoyllysine-residue acetyltransferase] S-acetyldihydrolipoyllysine + Thiamin diphosphate (R03270, EC 1.2.4.1). Catalysed by pyruvate dehydrogenase E1 component: aceE.
Enzyme N6-(dihydrolipoyl)lysine <=> Enzyme N6-(lipoyl)lysine. Enzyme N6-(dihydrolipoyl)lysine + NAD+ <=> Enzyme N6-(lipoyl)lysine + NADH + H+ (R07618, EC 1.8.1.4). Catalysed by dihydrolipoyl dehydrogenase: lpdA (CPI19_01235).
alpha-D-Glucose <=> beta-D-Glucose (R01602, EC 5.1.3.3). Catalysed by aldose 1-epimerase: CPI19_07470.
beta-D-Glucose => beta-D-Glucose 6-phosphate. ATP + beta-D-Glucose <=> ADP + beta-D-Glucose 6-phosphate (R01600, EC 2.7.1.2). Catalysed by glucokinase: CPI19_04375, CPI19_10420.
beta-D-Glucose => beta-D-Glucose 6-phosphate. Polyphosphate + beta-D-Glucose <=> Polyphosphate + beta-D-Glucose 6-phosphate (R02187, EC 2.7.1.63). Catalysed by polyphosphate glucokinase: CPI19_05415.
alpha-D-Glucose 6-phosphate <=> beta-D-Glucose 6-phosphate (R02739, EC 5.3.1.9). Catalysed by glucose-6-phosphate isomerase: CPI19_08305.
alpha-D-Glucose 6-phosphate <=> beta-D-Fructose 6-phosphate (R02740, EC 5.3.1.9). Catalysed by glucose-6-phosphate isomerase: CPI19_08305.
D-Fructose 6-phosphate <=> D-Fructose 1,6-bisphosphate. Diphosphate + D-Fructose 6-phosphate <=> Orthophosphate + D-Fructose 1,6-bisphosphate (R00764, EC 2.7.1.90). Catalysed by ATP-dependent phosphofructokinase / diphosphate-dependent phosphofructokinase: CPI19_07100.
(S)-Lactate <=> Pyruvate. (S)-Lactate + NAD+ <=> Pyruvate + NADH + H+ (R00703, EC 1.1.1.27). Catalysed by L-lactate dehydrogenase: CPI19_01545, CPI19_10075.
Ethanol <=> Acetaldehyde. Ethanol + NAD+ <=> Acetaldehyde + NADH + H+ (R00754, EC 1.1.1.1). Catalysed by alcohol dehydrogenase, propanol-preferring: adhP (CPI19_09570).
D-Glucose 1-phosphate <=> alpha-D-Glucose 6-phosphate (R00959, EC 5.4.2.2). Catalysed by phosphoglucomutase: CPI19_03000.
D-Glucose => alpha-D-Glucose 6-phosphate. Protein N(pi)-phospho-L-histidine + D-Glucose <=> Protein histidine + alpha-D-Glucose 6-phosphate (R02738, EC 2.7.1.199). Catalysed by sugar PTS system EIIA component: CPI19_00645.
Salicin => Salicin 6-phosphate. Protein N(pi)-phospho-L-histidine + Salicin <=> Protein histidine + Salicin 6-phosphate (R04394, EC 2.7.1.-). Catalysed by sugar PTS system EIIA component: CPI19_00645.
Arbutin => Arbutin 6-phosphate. Protein N(pi)-phospho-L-histidine + Arbutin <=> Protein histidine + Arbutin 6-phosphate (R05132, EC 2.7.1.-). Catalysed by sugar PTS system EIIA component: CPI19_00645.

Modules complete in this genome:
Glycolysis, core module involving three-carbon compounds (M00002)
Gluconeogenesis, oxaloacetate => fructose-6P (M00003)
Glycolysis (Embden-Meyerhof pathway), glucose => pyruvate (M00001)
